Pentose Phosphate Pathway in an organism or community that the file does not name
Subsystem of target_model_Cluster09_nrps_t1pks (kaist-sbml/gem), a genome-scale metabolic model of an organism or community that the file does not name. It holds 14 reactions and 25 genes.

reaction | equation | compartment | EC | gene rule | PMID
2-dehydro-3-deoxy-phosphogluconate aldolase | 2-Dehydro-3-deoxy-D-gluconate 6-phosphate -> Pyruvate + Glyceraldehyde 3-phosphate | cytoplasm | 4.1.2.14, 4.1.2.55 | SCO0852 or SAP1_RS30375 or SCO3495 | -
transaldolase | Glyceraldehyde 3-phosphate + Sedoheptulose 7-phosphate <-> D-Fructose 6-phosphate + D-Erythrose 4-phosphate | cytoplasm | 2.2.1.2 | SAP1_RS32570 or SAP1_RS09360 | -
Sedoheptulose 1,7-bisphosphate D-glyceraldehyde-3-phosphate-lyase | Sedoheptulose 1,7-bisphosphate <-> Dihydroxyacetone phosphate + D-Erythrose 4-phosphate | cytoplasm | 4.1.2, 4.1.2.13 | SAP1_RS23445 | -
transketolase | D-Xylulose 5-phosphate + D-Erythrose 4-phosphate <-> D-Fructose 6-phosphate + Glyceraldehyde 3-phosphate | cytoplasm | 2.2.1.1 | SAP1_RS09355 or SAP1_RS32575 or SAP1_RS09355 or SAP1_RS32575 | -
transketolase | D-Xylulose 5-phosphate + alpha-D-Ribose 5-phosphate <-> Glyceraldehyde 3-phosphate + Sedoheptulose 7-phosphate | cytoplasm | 2.2.1.1 | SAP1_RS09355 or SAP1_RS32575 or SAP1_RS09355 or SAP1_RS32575 | -
phosphofructokinase (s7p) | ATP + Sedoheptulose 7-phosphate -> ADP + H+ + Sedoheptulose 1,7-bisphosphate | cytoplasm | 2.7.1, 2.7.1.11 | SAP1_RS14730 or SAP1_RS36685 or SAP1_RS31405 or SAP1_RS14730 or SAP1_RS36685 or SAP1_RS31405 | -
glucose 1-dehydrogenase | NAD+ + D-Glucose -> D-Glucono-1,5-lactone + H+ + NADH | cytoplasm | - | SAP1_RS18925 or SAP1_RS36100 or SAP1_RS10165 or SAP1_RS33310 | -
glucose 6-phosphate dehydrogenase | D-Glucose 6-phosphate + NADP+ -> 6-phospho-D-glucono-1,5-lactone + H+ + NADPH | cytoplasm | - | SAP1_RS32565 or SAP1_RS09365 | -
6-phosphogluconolactonase | 6-phospho-D-glucono-1,5-lactone + H2O -> 6-Phospho-D-gluconate + H+ | cytoplasm | 3.1.1.31 | SAP1_RS32555 | -
phosphogluconate dehydrogenase (NADP) | 6-Phospho-D-gluconate + NADP+ -> D-Ribulose 5-phosphate + NADPH + CO2 | cytoplasm | 1.1.1.351, 1.1.1.44 | SAP1_RS22395 or SAP1_RS37340 or SAP1_RS09380 or SAP1_RS22395 or SAP1_RS37340 or SAP1_RS09380 | - Closed in the default model.
ribulose 5-phosphate 3-epimerase | D-Ribulose 5-phosphate <-> D-Xylulose 5-phosphate | cytoplasm | 5.1.3.1 | SAP1_RS35455 | -
phosphoketolase | D-Xylulose 5-phosphate + Phosphate -> H2O + Glyceraldehyde 3-phosphate + Acetyl phosphate | cytoplasm | - | SAP1_RS06870 | -
ribose-5-phosphate isomerase | alpha-D-Ribose 5-phosphate <-> D-Ribulose 5-phosphate | cytoplasm | 5.3.1.6 | SCO0579 or SAP1_RS08235 | -
phosphogluconate dehydrogenase (NAD) | NAD+ + 6-Phospho-D-gluconate -> CO2 + D-Ribulose 5-phosphate + NADH | cytoplasm | - | SAP1_RS22395 or SAP1_RS37340 or SAP1_RS09380 or SAP1_RS22395 or SAP1_RS37340 or SAP1_RS09380 | -